One subsystem of Bacteroides sp. 3_2_5 (cgj-tang/MAMBO_MCMC_run), a genome-scale metabolic model of Bacteroides sp.: 22 reactions and 30 genes.
The model file names no subsystems; reactions are grouped by the subsystem or pathway that their identifiers have in BiGG, VMH, KEGG or MetaCyc, so a group may be only a fragment of its pathway.

reaction | equation | compartment | EC | gene rule | PMID
adenylosuccinate synthase | L-aspartate(1-) + GTP + IMP → N6-(1,2-Dicarboxyethyl)-AMP + GDP + 2 H+ + phosphate | cytosol | 6.3.4.4 | 457392.3.peg.2143 | -
adenylsuccinate lyase | N6-(1,2-Dicarboxyethyl)-AMP ⇌ AMP + Fumarate | cytosol | 4.3.2.2 | 457392.3.peg.4084 | -
adenylosuccinate lyase | (S)-2-[5-Amino-1-(5-phospho-D-ribosyl)imidazole-4-carboxamido]succinate ⇌ 5-Amino-1-(5-Phospho-D-ribosyl)imidazole-4-carboxamide + Fumarate | cytosol | 4.3.2.2 | 457392.3.peg.4084 | -
phosphoribosylaminoimidazolecarboxamide formyltransferase | 10-Formyltetrahydrofolate + 5-Amino-1-(5-Phospho-D-ribosyl)imidazole-4-carboxamide ⇌ 5-Formamido-1-(5-phospho-D-ribosyl)imidazole-4-carboxamide + 5,6,7,8-Tetrahydrofolate | cytosol | 2.1.2.3 | 457392.3.peg.3945 or 457392.3.peg.4303 | -
IMP cyclohydrolase | H2O + IMP ⇌ 5-Formamido-1-(5-phospho-D-ribosyl)imidazole-4-carboxamide | cytosol | 3.5.4.10 | 457392.3.peg.4303 | -
Fumarate dependent DHORD | (S)-dihydroorotate + Fumarate → Orotate + Succinate | cytosol | 1.3.98.1 | 457392.3.peg.2363 | -
aspartate carbamoyltransferase | L-aspartate(1-) + Carbamoyl phosphate → N-Carbamoyl-L-aspartate + H+ + phosphate | cytosol | 2.1.3.2 | 457392.3.peg.2410 | -
dihydroorotase | (S)-dihydroorotate + H2O ⇌ N-Carbamoyl-L-aspartate + H+ | cytosol | 3.5.2.3 | 457392.3.peg.1839 | -
CTP synthase (glutamine) | ATP + L-glutamine + H2O + UTP → ADP + CTP + L-glutamate(1-) + 2 H+ + phosphate | cytosol | 6.3.4.2 | 457392.3.peg.4010 | -
dihydoorotic acid dehydrogenase (quinone8) | (S)-dihydroorotate + Ubiquinone-8 → Orotate + Ubiquinol-8 | cytosol | 1.3.5.2 | 0000000.0.peg.2363 or (0000000.0.peg.2553 and 0000000.0.peg.2554) | -
dihydroorotic acid (menaquinone-8) | (S)-dihydroorotate + Menaquinone 8 → Menaquinol 8 + Orotate | cytosol | 1.3.5.2 | 457392.3.peg.2553 and 457392.3.peg.2554 | -
(S)-Dihydroorotateoxygen oxidoreductase | (S)-dihydroorotate + O2 → Hydrogen peroxide + Orotate | cytosol | 1.3.3.1 | 0000000.0.peg.2363 or (0000000.0.peg.2553 and 0000000.0.peg.2554) | -
GAR transformylase-T | ATP + Formate + N1-(5-Phospho-D-ribosyl)glycinamide → ADP + N2-Formyl-N1-(5-phospho-D-ribosyl)glycinamide + H+ + phosphate | cytosol | 2.1.2.- | 0000000.0.peg.2371 | -
phosphoribosylformylglycinamidine synthase | ATP + N2-Formyl-N1-(5-phospho-D-ribosyl)glycinamide + L-glutamine + H2O → ADP + 2-(Formamido)-N1-(5-phospho-D-ribosyl)acetamidine + L-glutamate(1-) + H+ + phosphate | cytosol | 1.1.1.21 | 457392.3.peg.2041 | -
phosphoribosylaminoimidazole synthase | ATP + 2-(Formamido)-N1-(5-phospho-D-ribosyl)acetamidine → ADP + 5-amino-1-(5-phospho-D-ribosyl)imidazole + 2 H+ + phosphate | cytosol | 6.3.3.1 | 457392.3.peg.278 | -
glutamine phosphoribosyldiphosphate amidotransferase | L-glutamine + H2O + 5-Phospho-alpha-D-ribose 1-diphosphate → L-glutamate(1-) + Diphosphate + 5-Phospho-beta-D-ribosylamine | cytosol | 2.4.2.14 | 457392.3.peg.1259 or 457392.3.peg.3974 | -
IMP dehydrogenase | H2O + IMP + NAD+ → H+ + NADH + Xanthosine 5'-phosphate | cytosol | 1.1.1.205 | 457392.3.peg.2825 or 457392.3.peg.4143 | -
GMP synthase | ATP + L-glutamine + H2O + Xanthosine 5'-phosphate → AMP + L-glutamate(1-) + GMP + 2 H+ + Diphosphate | cytosol | 6.3.5.2 | 457392.3.peg.1582 | -
guanylate kinase (GMPdATP) | dATP + GMP ⇌ dADP + GDP | cytosol | 2.7.4.8 | 0000000.0.peg.2988 | -
orotidine-5'-phosphate decarboxylase | H+ + Orotidine 5'-phosphate → CO2 + UMP | cytosol | 4.1.1.23 | 457392.3.peg.280 | -
phosphoribosylaminoimidazolesuccinocarboxamide synthase | 5-amino-1-(5-phospho-D-ribosyl)imidazole-4-carboxylate + L-aspartate(1-) + ATP → (S)-2-[5-Amino-1-(5-phospho-D-ribosyl)imidazole-4-carboxamido]succinate + ADP + H+ + phosphate | cytosol | 6.3.2.6 | 457392.3.peg.272 | -
yUMP synthetase | alpha-D-Ribose 5-phosphate + uracil ⇌ H2O + Pseudouridine 5-phosphate | cytosol | 4.2.1.70 | (0000000.0.peg.1062 and 0000000.0.peg.265) or (0000000.0.peg.1415 and 0000000.0.peg.2706 and 0000000.0.peg.4083 and 0000000.0.peg.665) | -

Genes: 457392.3.peg.4084, 457392.3.peg.2143, 457392.3.peg.3945, 457392.3.peg.4303, 457392.3.peg.2410, 457392.3.peg.4010, 0000000.0.peg.2363, 0000000.0.peg.2553, 0000000.0.peg.2554, 457392.3.peg.2553, 457392.3.peg.2554, 457392.3.peg.2363, 457392.3.peg.1839, 0000000.0.peg.2371, 0000000.0.peg.2988, 457392.3.peg.1259, 457392.3.peg.3974, 457392.3.peg.1582, 457392.3.peg.2825, 457392.3.peg.4143, 457392.3.peg.280, 457392.3.peg.278, 457392.3.peg.272, 457392.3.peg.2041, 0000000.0.peg.1062, 0000000.0.peg.265, 0000000.0.peg.1415, 0000000.0.peg.2706, 0000000.0.peg.4083, 0000000.0.peg.665

Subsystem: Purine and Pyrimidine Biosynthesis